AGORA2 Streptococcus nov ERR2221358: CoA synthesis
Organism: Streptococcus nov ERR2221358
8 reactions and 7 genes.

- apoprotein + CoA => acyl carrier protein + H+ + adenosine 3,5-bismonophosphate(4-) in the cytosol. acyl-carrier protein synthase (EC 2.7.8.7), encoded by ERR2221358.contigs.RAST.CDS.1321. MetaNetX MNXR81542.
- 2-Dehydropantoate + H+ + NADPH <=> NADP+ + (R)-Pantoate in the cytosol. 2 dehydropantoate 2 reductase (EC 1.1.1.169), encoded by ERR2221358.contigs.RAST.CDS.74. MetaNetX MNXR1788.
- ATP + (R)-Pantothenate => D-4-Phosphopantothenate + ADP + H+ in the cytosol. Pantothenate Kinase (EC 2.7.1.33), encoded by ERR2221358.contigs.RAST.CDS.199. Rhea 16376; KEGG R03018; MetaNetX MNXR103050.
- D-4-Phosphopantothenate + ATP + L-cysteine => N-((R)-4-Phosphopantothenoyl)-L-cysteine + AMP + H+ + Diphosphate in the cytosol. Phosphopantothenate-Cysteine Ligase (EC 6.3.2.-, 6.3.2.5), encoded by ERR2221358.contigs.RAST.CDS.1767. Rhea 25159; KEGG R04230; MetaNetX MNXR103120.
- N-((R)-4-Phosphopantothenoyl)-L-cysteine + H+ => CO2 + Pantetheine 4-phosphate in the cytosol. Phosphopantothenoylcysteine Decarboxylase (EC 4.1.1.36), encoded by ERR2221358.contigs.RAST.CDS.1766 and ERR2221358.contigs.RAST.CDS.1767. Rhea 16796; KEGG R03269; MetaNetX MNXR103098.
- ATP + H+ + Pantetheine 4-phosphate => Dephospho-CoA + Diphosphate in the cytosol. Phosphopantetheine Adenylyltransferase (Ec 2.7.7.3), encoded by ERR2221358.contigs.RAST.CDS.96. MetaNetX MNXR4514.
- ATP + Dephospho-CoA => ADP + CoA + H+ in the cytosol. Dephospho Coenzyme A Kinase (EC 2.7.1.24), encoded by ERR2221358.contigs.RAST.CDS.485. Rhea 18248; KEGG R00130; MetaNetX MNXR97762.
- D-4-Phosphopantothenate + CTP + L-cysteine => N-((R)-4-Phosphopantothenoyl)-L-cysteine + CMP + H+ + Diphosphate in the cytosol. (R)-4-Phosphopantothenate:L-Cysteine Ligase Ec:6.3.2.5, encoded by ERR2221358.contigs.RAST.CDS.1767. MetaNetX MNXR4400.

Genes: ERR2221358.contigs.RAST.CDS.1321, ERR2221358.contigs.RAST.CDS.485, ERR2221358.contigs.RAST.CDS.74, ERR2221358.contigs.RAST.CDS.199, ERR2221358.contigs.RAST.CDS.1766, ERR2221358.contigs.RAST.CDS.1767, ERR2221358.contigs.RAST.CDS.96